One subsystem of GCF_039832195.1 (pascalaldo/bigg_models_data), a genome-scale metabolic model of an organism or community that the file does not name: 7 reactions and 6 genes.
The model file names no subsystems; reactions are grouped by the subsystem or pathway that their identifiers have in BiGG, VMH, KEGG or MetaCyc, so a group may be only a fragment of its pathway.

reaction | equation | compartment | EC | gene rule | PMID
Fumarase | Fumarate + H2O <=> L-Malate | cytosol | 4.2.1.2 | CLOINNGCF_039832195_06140 | -
Malate dehydrogenase | L-Malate + NAD+ <=> H+ + NADH + Oxaloacetate | cytosol | 1.1.1.299, 1.1.1.37 | CLOINNGCF_039832195_18185 | -
Citrate synthase | Acetyl-CoA + H2O + Oxaloacetate => Citrate + CoA + H+ | cytosol | 2.3.3.1, 2.3.3.16, 2.3.3.3 | CLOINNGCF_039832195_13300 or CLOINNGCF_039832195_19600 | -
Aconitate hydratase | Citrate <=> Isocitrate | cytosol | 4.2.1.3 | CLOINNGCF_039832195_13305 | -
Aconitase (half-reaction B, Isocitrate hydro-lyase) | Cis-Aconitate + H2O <=> Isocitrate | cytosol | 4.2.1.3 | CLOINNGCF_039832195_13305 | -
Isocitrate dehydrogenase (NADP) | Isocitrate + NADP+ <=> 2-Oxoglutarate + CO2 + NADPH | cytosol | 1.1.1.42 | CLOINNGCF_039832195_13295 | -
Aconitase (half-reaction A, Citrate hydro-lyase) | Citrate <=> Cis-Aconitate + H2O | cytosol | 4.2.1.3 | CLOINNGCF_039832195_13305 | -

Genes: CLOINNGCF_039832195_13305, CLOINNGCF_039832195_13300, CLOINNGCF_039832195_19600, CLOINNGCF_039832195_06140, CLOINNGCF_039832195_13295, CLOINNGCF_039832195_18185

Subsystem: Citric Acid Cycle